One subsystem of Lactobacillus coleohominis 101-4-CHN (Tjmoutinho/Lactobacillus), a genome-scale metabolic model of Limosilactobacillus coleohominis: 6 reactions.
The model file names no subsystems; reactions are grouped by the subsystem or pathway that their identifiers have in BiGG, VMH, KEGG or MetaCyc, so a group may be only a fragment of its pathway.

- S-Adenosyl-L-methionine + 2-Octaprenyl-6-methoxy-1,4-benzoquinone -> S-Adenosyl-homocysteine + H+ + 2-Octaprenyl-3-methyl-6-methoxy-1,4-benzoquinone in the cytosol. rxn03397_c (EC 2.1.1.201), no gene assigned.
- NADPH + O2 + H+ + 2-Octaprenyl-3-methyl-6-methoxy-1,4-benzoquinone -> H2O + NADP + 2-Octaprenyl-3-methyl-5-hydroxy-6-methoxy-1,4-benzoquinone in the cytosol. 2-Octaprenyl-3-methyl-6-methoxy-1,4-benzoquinone ,NADPH2:oxygen oxidoreductase (EC 1.14.13.-), no gene assigned.
- S-Adenosyl-L-methionine + 2-Octaprenyl-3-methyl-5-hydroxy-6-methoxy-1,4-benzoquinone -> S-Adenosyl-homocysteine + H+ + Ubiquinone-8 in the cytosol. 3-demethylubiquinone-9 3-o-methyltransferase (EC 2.1.1.64), no gene assigned.
- S-Adenosyl-L-methionine + 2-Octaprenyl-6-hydroxyphenol -> S-Adenosyl-homocysteine + H+ + 2-Octaprenyl-6-methoxyphenol in the cytosol. S-adenosyl-L-methionine:3-(all-trans-octaprenyl)benzene-1,2-diol 2-O-methyltransferase (EC 2.1.1.222), no gene assigned.
- 4-Hydroxybenzoate + Farnesylfarnesylgeraniol -> PPi + H+ + 3-Octaprenyl-4-hydroxybenzoate in the cytosol. all-trans-octaprenyl-diphosphate:4-hydroxybenzoate 3-octaprenyltransferase (EC 2.5.1.-, 2.5.1.39), no gene assigned.
- H+ + 3-Octaprenyl-4-hydroxybenzoate -> CO2 + 2-Octaprenylphenol in the cytosol. 3-octaprenyl-4-hydroxybenzoate carboxy-lyase (EC 4.1.1.-), no gene assigned.

Subsystem: Ubiquinone and other terpenoid-quinone biosynthesis